Butanoate metabolism in an organism or community that the file does not name
Subsystem of SRR9206195.asm1 (Gibbons-Lab/2021_microbiome_course_data), a genome-scale metabolic model of an organism or community that the file does not name. It holds 17 reactions and 12 genes.
The model file names no subsystems; reactions are grouped by the subsystem or pathway that their identifiers have in BiGG, VMH, KEGG or MetaCyc, so a group may be only a fragment of its pathway.

- Acetaldehyde + Acetyl-CoA + H+ + NADH <=> S-acetoin + CoA + NAD+ in the cytosol. AAAN, encoded by k141_25_37.
- Butanol + NADP+ => Butanal + H+ + NADPH in the cytosol. Alcohol dehydrogenase (butanol) NADP depnedent (EC 1.1.1.-, 1.1.1.1, 1.1.1.188, 1.1.1.2, 1.1.1.21), encoded by k141_50_265.
- Butanal + H+ + NADH <=> 1-Butanol + NAD+ in the cytosol. Butanol synthase (EC 1.1.1.-), encoded by k141_0_75 or k141_44_117 or k141_44_238 or k141_50_265.
- Butanal + H+ + NADPH => 1-Butanol + NADP+ in the cytosol. Butanol synthase (NADPH) (EC 1.1.1.-, 1.1.1.1, 1.1.1.188, 1.1.1.2, 1.1.1.21), encoded by k141_0_75 or k141_50_265.
- (R)-3-Hydroxybutanoate + NAD+ <=> Acetoacetate + H+ + NADH in the cytosol. 3-HYDROXYBUTYRATE-DEHYDROGENASE-RXN (EC 1.1.1.30), encoded by k141_44_238 or k141_50_65.
- ATP + Butyrate (n-C4:0) <=> ADP + Butanoyl phosphate in the cytosol. Butyrate kinase (EC 2.7.2.7), encoded by k141_16_59.
- Butanoyl-CoA + Phosphate <=> Butanoyl phosphate + CoA in the cytosol. Phosphate butyryltransferase (EC 2.3.1.19), encoded by k141_16_60.
- CO2 + H2O <=> H+ + Bicarbonate in the cytosol. HCO3 equilibration reaction (EC 4.2.1.1), encoded by k141_33_62 (can also be spontaneous).
- 2 H+ + NADH + Succinic semialdehyde <=> 4-hydroxybutyrate + NAD+ in the cytosol. SSAH, no gene assigned.
- Acetyl-CoA + 4-hydroxybutyrate => 4-Hydroxybutanoyl-CoA + Acetate + H+ in the cytosol. A4HBCT, encoded by k141_34_4.
- 4-Hydroxybutanoyl-CoA => H2O + Vinylacetyl-CoA in the cytosol. 4-hydroxybutanoyl-CoA dehydratase, no gene assigned.
- Crotonoyl-CoA + H+ + NADPH => Butanoyl-CoA + NADP+ in the cytosol. T2ECR, encoded by k141_44_154.
- Butanoyl-CoA + H+ + NADPH => Butanal + CoA + NADP+ in the cytosol. BNOCA, encoded by k141_0_75 or k141_50_265.
- Butanoyl-CoA + H+ + NADH => Butanal + CoA + NAD+ in the cytosol. Butyryl-coA reductase (NADH) (EC 1.2.1.10, 1.2.1.57, 1.2.1.87), encoded by k141_0_75 or k141_50_265.
- R Acetoin + NAD+ => Diacetyl + H+ + NADH in the cytosol. Acetoin dehydrogenase (EC 1.1.1.303), no gene assigned.
- Diacetyl + NADH + H+ => R Acetoin + NAD+ in the cytosol. ACTD_1, encoded by k141_53_57.
- Diacetyl + NADH + H+ => S-acetoin + NAD+ in the cytosol. SAOR, encoded by k141_53_57.